One subsystem of AGORA2 Escherichia coli UMNF18, a genome-scale metabolic model of Escherichia coli UMNF18, version 2.01: 13 reactions and 11 genes.

1. adenylsuccinate lyase, EC 4.3.2.2
   N6-(1,2-Dicarboxyethyl)-AMP <-> AMP + Fumarate  (cytosol)
   Genes: UMNF18_RS19375

2. adenylosuccinate lyase, EC 4.3.2.2
   (S)-2-[5-Amino-1-(5-phospho-D-ribosyl)imidazole-4-carboxamido]succinate <-> 5-Amino-1-(5-Phospho-D-ribosyl)imidazole-4-carboxamide + Fumarate  (cytosol)
   Genes: UMNF18_RS19375

3. Phosphoribosylaminoimidazolecarboxamide Formyltransferase, EC 2.1.2.3
   10-Formyltetrahydrofolate + 5-Amino-1-(5-Phospho-D-ribosyl)imidazole-4-carboxamide <-> 5-Formamido-1-(5-phospho-D-ribosyl)imidazole-4-carboxamide + 5,6,7,8-Tetrahydrofolate  (cytosol)
   Genes: 1050617.5.4849_12.peg

4. IMP Cyclohydrolase, EC 2.1.2.3, 3.5.4.10
   H2O + IMP <-> 5-Formamido-1-(5-phospho-D-ribosyl)imidazole-4-carboxamide  (cytosol)
   Genes: 1050617.5.4849_12.peg

5. Glutamine Phosphoribosyldiphosphate Amidotransferase, EC 2.4.2.14
   L-glutamine + H2O + 5-Phospho-alpha-D-ribose 1-diphosphate -> L-glutamate + Diphosphate + 5-Phospho-beta-D-ribosylamine  (cytosol)
   Genes: 1050617.5.2900.peg

6. phosphoribosylglycinamide synthetase, EC 6.3.4.13
   ATP + Glycine + 5-Phospho-beta-D-ribosylamine -> ADP + N1-(5-Phospho-D-ribosyl)glycinamide + H+ + phosphate  (cytosol)
   Genes: 1050617.5.4848.peg

7. phosphoribosylglycinamide formyltransferase, irreversible, EC 2.1.2.2
   10-Formyltetrahydrofolate + N1-(5-Phospho-D-ribosyl)glycinamide -> N2-Formyl-N1-(5-phospho-D-ribosyl)glycinamide + H+ + 5,6,7,8-Tetrahydrofolate  (cytosol)
   Genes: 1050617.5.3142_3.peg

8. Phosphoribosylformylglycinamidine Synthase, EC 6.3.5.3
   ATP + N2-Formyl-N1-(5-phospho-D-ribosyl)glycinamide + L-glutamine + H2O -> ADP + 2-(Formamido)-N1-(5-phospho-D-ribosyl)acetamidine + L-glutamate + H+ + phosphate  (cytosol)
   Genes: 1050617.5.3252_5_6.peg or 1050617.5.3252_5_6.peg

9. phosphoribosylaminoimidazole synthase, EC 6.3.3.1
   ATP + 2-(Formamido)-N1-(5-phospho-D-ribosyl)acetamidine -> ADP + 5-amino-1-(5-phospho-D-ribosyl)imidazole + 2 H+ + phosphate  (cytosol)
   Genes: 1050617.5.3141_8.peg

10. Phosphoribosylaminoimidazole carboxylase, EC 4.1.1.21
   5-amino-1-(5-phospho-D-ribosyl)imidazole + ATP + Bicarbonate -> 5-amino-1-(5-phospho-D-ribosyl)imidazole-4-carboxylate + ADP + H+ + phosphate  (cytosol)
   Genes: 1050617.5.495_9.peg

11. phosphoribosylaminoimidazolesuccinocarboxamide synthase, EC 6.3.2.6
   5-amino-1-(5-phospho-D-ribosyl)imidazole-4-carboxylate + L-aspartate + ATP -> (S)-2-[5-Amino-1-(5-phospho-D-ribosyl)imidazole-4-carboxamido]succinate + ADP + H+ + phosphate  (cytosol)
   Genes: 1050617.5.3117_10.peg

12. GAR transformylase-T, EC 2.1.2.-
   ATP + Formate + N1-(5-Phospho-D-ribosyl)glycinamide -> ADP + N2-Formyl-N1-(5-phospho-D-ribosyl)glycinamide + H+ + phosphate  (cytosol)
   Genes: UMNF18_RS15640

13. Insosine Kinase, EC 2.7.1.73
   ATP + Inosine -> ADP + H+ + IMP  (cytosol)
   Genes: UMNF18_RS23850

Subsystem: Purine synthesis